. (ModelSEED/MicrobiomeNotebooks): genome-scale metabolic model of Burkholderiales bacterium
File Burkholderiales-bacterium-1-1-47-MAF-2 in the GitHub repository ModelSEED/MicrobiomeNotebooks.

The model has 1062 reactions, 1058 metabolites and 610 genes. Metabolites by compartment: cytosol 969, extracellular 89.
The model file names no subsystems; reactions are grouped by the subsystem or pathway that their identifiers have in BiGG, VMH, KEGG or MetaCyc, so a group may be only a fragment of its pathway.

Subsystems (reactions, genes):
- Reactions with no subsystem: 295, 198
- Transport: 106, 88
- Exchange and demand reactions: 91, 0
- Purine metabolism: 53, 36
- Pyrimidine metabolism: 35, 27
- Fatty acid biosynthesis: 34, 14
- Phenylalanine, tyrosine and tryptophan biosynthesis: 20, 16
- Lipopolysaccharide biosynthesis: 20, 19
- Arginine and proline metabolism: 19, 21
- Folate biosynthesis: 18, 9
- Glycine, serine and threonine metabolism: 16, 16
- Nicotinate and nicotinamide metabolism: 15, 11
- Alanine, aspartate and glutamate metabolism: 15, 32
- Porphyrin and chlorophyll metabolism: 14, 7
- Lysine biosynthesis: 14, 13
- Glycolysis / Gluconeogenesis: 13, 19
- Pantothenate and CoA biosynthesis: 13, 9
- Valine, leucine and isoleucine biosynthesis: 13, 10
- Methane metabolism: 13, 2
- Cysteine and methionine metabolism: 12, 7
- Histidine metabolism: 12, 15
- Terpenoid backbone biosynthesis: 12, 7
- One carbon pool by folate: 10, 7
- Riboflavin metabolism: 9, 4
- Peptidoglycan biosynthesis: 7, 5
- Thiamine metabolism: 7, 6
- Vitamin B6 metabolism: 7, 4
- Glyoxylate and dicarboxylate metabolism: 7, 9
- Pentose phosphate pathway: 7, 6
- molybdenum cofactor biosynthesis: 7, 10
- Amino sugar and nucleotide sugar metabolism: 7, 5
- biotin biosynthesis I: 7, 5
- Streptomycin biosynthesis: 6, 7
- Citrate cycle (TCA cycle): 6, 6
- Fatty acid elongation: 6, 1
- Pyruvate metabolism: 6, 6
- methanofuran biosynthesis: 6, 0
- Valine, leucine and isoleucine degradation: 5, 3
- Galactose metabolism: 5, 3
- Glycerophospholipid metabolism: 5, 0
- Sulfur metabolism: 4, 2
- Ubiquinone and other terpenoid-quinone biosynthesis: 4, 5
- Propanoate metabolism: 4, 6
- archaetidylserine and archaetidylethanolamine biosynthesis: 4, 0
- Fructose and mannose metabolism: 3, 3
- superpathway of chorismate metabolism: 3, 3
- Pentose and glucuronate interconversions: 3, 2
- D-Glutamine and D-glutamate metabolism: 3, 3
- Inositol phosphate metabolism: 2, 1
- Fatty Acid Degradation: 2, 1
- Phenylalanine metabolism: 2, 4
- Carbon fixation in photosynthetic organisms: 2, 2
- Biotin metabolism: 2, 1
- Nitrogen metabolism: 2, 1
- Butanoate metabolism: 2, 5
- D-Alanine metabolism: 2, 4
- Glycerolipid metabolism: 2, 2
- beta-Alanine metabolism: 2, 2
- long-chain fatty acid activation: 2, 4
- S-methyl-5'-thioadenosine degradation III: 2, 2
- bis(guanylyl molybdenum cofactor) biosynthesis: 2, 1
- Lysine degradation: 2, 0
- coenzyme M biosynthesis I: 2, 0
- archaetidylinositol biosynthesis: 2, 0
- superpathway of (Kdo)2-lipid A biosynthesis: 1, 1
- (aminomethyl)phosphonate degradation: 1, 1
- Lipid A-core biosynthesis (E. coli K-12): 1, 1
- Steroid hormone biosynthesis: 1, 2
- L-lysine biosynthesis I: 1, 1
- superoxide radicals degradation: 1, 1
- rubber biosynthesis: 1, 1
- Glutathione metabolism: 1, 2
- ophiobolin F biosynthesis: 1, 1
- aerobic respiration I (cytochrome c): 1, 16
- Benzoate degradation: 1, 3
- Carbon fixation pathways in prokaryotes: 1, 15
- superpathway of histidine, purine, and pyrimidine biosynthesis: 1, 1
- 9-decynoate biosynthesis: 1, 1
- lactate biosynthesis (archaea): 1, 1
- superpathway of branched chain amino acid biosynthesis: 1, 1
- thiamine diphosphate biosynthesis I (E. coli): 1, 1
- guanylyl molybdenum cofactor biosynthesis: 1, 1
- methylerythritol phosphate pathway I: 1, 1
- lipoate biosynthesis and incorporation III (Bacillus): 1, 1
- thioredoxin pathway: 1, 2
- tetrahydromethanopterin biosynthesis: 1, 2
- phosphopantothenate biosynthesis III (archaebacteria): 1, 1
- Tryptophan metabolism: 1, 0
- aminopropanol phosphate biosynthesis II: 1, 0
- L-lysine degradation VII: 1, 0
- Tyrosine metabolism: 1, 0
- Taurine and hypotaurine metabolism: 1, 0
- L-lysine degradation VI: 1, 0

Biomass reaction GramNegativeBiomass: 0.0332 DNA + 0.6256 Protein + 0.2202 mRNA + 0.00548423 CoM + 0.00548423 5-O-({[(2S)-1-{[(1S)-1-carboxylato-4-{[(1S)-1-carboxylato-4-{[(1S)-1,3-dicarboxylatopropyl]amino}-4-oxobutyl]amino}-4-oxobutyl]amino}-1-oxopropan-2-yl]oxy}phosphinato)-1-deoxy-1-(8-hydroxy-2,4-dioxo-2H-pyrimido[4,5-b]quinolin-3-id-10(4H)-yl)-D-ribitol + 0.00548423 Calomide + 0.00548423 HTP + 0.00548423 Tetrahydrofolate + 0.00548423 Acetyl-CoA + 0.00548423 CoA + 0.00548423 NAD + 0.00548423 NADH + 0.00548423 NADP + 0.00548423 NADPH + 0.00548423 Succinyl-CoA + 0.00548423 methanofuran b + 0.00548423 Putrescine + 0.00548423 Spermidine + 0.00548423 ACP + 0.0106068 2,3-bis-O-geranylgeranyl-sn-glycero-1-phosphoethanolamine + 0.0106068 (2S)-2,3-bis{[(3R,7R,11R)-3,7,11,15-tetramethylhexadecyl]oxy}propyl (1S,2R,3S,4S,5R,6R)-2,3,4,6-tetrahydroxy-5-(phosphonatooxy)cyclohexyl phosphate + 0.0106068 2,3-O-diphytanyl-sn-glycero-1-phospho-myo-inositol + 0.0106068 2,3-O-phytanyl-sn-glycero-1-phosphoethanolamine + 0.0106068 (2S,8S,12E,16E,20E)-2-azaniumyl-13,17,21,25-tetramethyl-5-oxido-8-{[(2E,6E,10E)-3,7,11,15-tetramethylhexadeca-2,6,10,14-tetraen-1-yl]oxy}-4,6,10-trioxa-5-phosphahexacosa-12,16,20,24-tetraen-1-oate 5-oxide + 0.0106068 (2S,8S,13R,17R,21R)-2-azaniumyl-13,17,21,25-tetramethyl-5-oxido-8-{[(3R,7R,11R)-3,7,11,15-tetramethylhexadecyl]oxy}-4,6,10-trioxa-5-phosphahexacosan-1-oate 5-oxide + 0.00432681 UDP-glucose + 0.00432681 UDP-galactose + 0.00432681 UDP-N-acetyl-D-galactosamine + 0.00432681 UDPglucuronate + 40 ATP + 40 H2O => 0.00548423 Dimethylbenzimidazole + 0.00548423 Cobinamide + 39.9945 ADP + 0.00548423 apo-ACP + 39.9945 Phosphate + 40 H+ + Biomass